2702.92 (emmamglass/bacterialvaginosis_interactions): Starch and sucrose metabolism
Organism: Gardnerella vaginalis
13 reactions and 19 genes.
The model file names no subsystems; reactions are grouped by the subsystem or pathway that their identifiers have in BiGG, VMH, KEGG or MetaCyc, so a group may be only a fragment of its pathway.
Identifiers like gvh:HMPREF9231_0306 are KEGG genes, often of other species, which seem to stand in for this genome's matching genes.

1. 1,4-alpha-D-Glucan:orthophosphate alpha-D-glucosyltransferase (rxn31426_c), EC 2.4.1.1
   Glucose-1-phosphate + Amylose <-> Starch + Phosphate  (cytosol)
   Genes: gvh:HMPREF9231_0306 or gvh:HMPREF9231_0120 or gvh:HMPREF9231_0024 or gvh:HMPREF9231_1311 or gvg:HMPREF0421_21288 or gvg:HMPREF0421_21227

2. Isomaltose 6-alpha-D-glucanohydrolase (rxn15233_c), EC 3.2.1.10
   Brachiose + H2O <-> beta-D-Glucose + ALPHA-D-GLUCOSE  (cytosol)
   Genes: gvg:HMPREF0421_20204

3. Cellobiose Glucohydrolase (rxn33580_c), EC 3.2.1.21
   CELB + H2O <-> 2 beta-D-Glucose  (cytosol)
   Genes: noa:BKM31_32915 or now:GBF35_11770

4. Alpha,Alpha-Trehalose:Orthophosphate Beta-D-Glucosyltransferase (rxn15360_c), EC 2.4.1.64
   beta-D-Glucose 1-phosphate + ALPHA-D-GLUCOSE -> TRHL + Phosphate  (cytosol)
   Genes: tte:TTE0807

5. Maltose alpha-D-glucosylmutase (rxn15226_c), EC 5.4.99.16
   Maltose <-> TRHL  (cytosol)
   Genes: gvh:HMPREF9231_1307

6. maltose glucohydrolase (rxn32595_c), EC 3.2.1.20
   Maltose + H2O <-> 2 ALPHA-D-GLUCOSE  (cytosol)
   Genes: bfr:BF1397 or ane:AN27039_2097 or gwc:GWCH70_0704

7. R06088 (rxn28256_c), EC 3.2.1.20, 3.2.1.26, 3.2.1.48
   H2O + Sucrose <-> ALPHA-D-GLUCOSE + FRUCTOSE  (cytosol)
   Genes: bfr:BF1397 or ane:AN27039_2097 or gwc:GWCH70_0704

8. Hexokinase (rxn38344_c), EC 2.7.1.1, 2.7.1.4
   FRUCTOSE + ATP <-> ADP + H+ + 6-O-phosphonato-beta-D-fructofuranose  (cytosol)
   Genes: gvh:HMPREF9231_0350

9. beta-D-Glucose 1-phosphate 1,6-phosphomutase (rxn01967_c), EC 5.4.2.6
   beta-D-Glucose 1-phosphate <-> beta-D-Glucose 6-phosphate  (cytosol)
   Genes: gvh:HMPREF9231_0274 or aarg:Aargi30884_05980 or mbu:Mbur_1556 or gvg:HMPREF0421_21248

10. D-Glucoside glucohydrolase (rxn06403_c), EC 3.2.1.21
   D-Glucoside + H2O <-> ROH + D-Glucose  (cytosol)
   Genes: noa:BKM31_32915 or now:GBF35_11770

11. 1,4-beta-D-Glucan glucohydrolase (rxn03487_c), EC 3.2.1.74
   Celloheptaose + H2O <-> Cellohexaose + D-Glucose  (cytosol)

12. 1,4-beta-D-Glucan glucohydrolase (rxn02696_c), EC 3.2.1.74
   Cellopentaose + H2O <-> D-Glucose + Cellotetraose  (cytosol)

13. 1,4-beta-D-Glucan glucohydrolase (rxn03488_c), EC 3.2.1.74
   H2O + Cellohexaose <-> D-Glucose + Cellopentaose  (cytosol)

Genes: gvh:HMPREF9231_0306, gvh:HMPREF9231_0120, gvh:HMPREF9231_0024, gvh:HMPREF9231_1311, gvg:HMPREF0421_21288, gvg:HMPREF0421_21227, gvg:HMPREF0421_20204, gvh:HMPREF9231_0274, aarg:Aargi30884_05980, mbu:Mbur_1556, gvg:HMPREF0421_21248, gvh:HMPREF9231_0350, tte:TTE0807, noa:BKM31_32915, now:GBF35_11770, bfr:BF1397, ane:AN27039_2097, gwc:GWCH70_0704, gvh:HMPREF9231_1307